Purine and Pyrimidine Biosynthesis in Parabacteroides distasonis ATCC 8503
Subsystem of EMBL GEMs Parabacteroides distasonis ATCC 8503, a genome-scale metabolic model of Parabacteroides distasonis ATCC 8503. It holds 23 reactions and 23 genes.
The model file names no subsystems; reactions are grouped by the subsystem or pathway that their identifiers have in BiGG, VMH, KEGG or MetaCyc, so a group may be only a fragment of its pathway.

- L-Aspartate + GTP + IMP -> N6-(1,2-Dicarboxyethyl)-AMP + GDP + 2 H+ + Phosphate in the cytosol. Adenylosuccinate synthase (EC 6.3.4.4), encoded by WP_012056173.1.
- N6-(1,2-Dicarboxyethyl)-AMP <-> AMP + Fumarate in the cytosol. Adenylsuccinate lyase (EC 4.3.2.2), encoded by WP_005858936.1.
- (S)-2-[5-Amino-1-(5-phospho-D-ribosyl)imidazole-4-carboxamido]succinate <-> 5-Amino-1-(5-Phospho-D-ribosyl)imidazole-4-carboxamide + Fumarate in the cytosol. Adenylosuccinate lyase (EC 4.3.2.2), encoded by WP_005858936.1.
- 10-Formyltetrahydrofolate + 5-Amino-1-(5-Phospho-D-ribosyl)imidazole-4-carboxamide <-> 5-Formamido-1-(5-phospho-D-ribosyl)imidazole-4-carboxamide + 5,6,7,8-Tetrahydrofolate in the cytosol. Phosphoribosylaminoimidazolecarboxamide formyltransferase (EC 2.1.2.3), encoded by purH.
- H2O + IMP <-> 5-Formamido-1-(5-phospho-D-ribosyl)imidazole-4-carboxamide in the cytosol. IMP cyclohydrolase (EC 3.5.4.10), encoded by purH.
- 10-Formyltetrahydrofolate + N1-(5-Phospho-D-ribosyl)glycinamide <-> N2-Formyl-N1-(5-phospho-D-ribosyl)glycinamide + H+ + 5,6,7,8-Tetrahydrofolate in the cytosol. Phosphoribosylglycinamide formyltransferase (EC 2.1.2.2), encoded by WP_008774317.1.
- ATP + N2-Formyl-N1-(5-phospho-D-ribosyl)glycinamide + L-Glutamine + H2O -> ADP + 2-(Formamido)-N1-(5-phospho-D-ribosyl)acetamidine + L-Glutamate + H+ + Phosphate in the cytosol. Phosphoribosylformylglycinamidine synthase (EC 6.3.5.3), encoded by WP_011966882.1.
- ATP + 2-(Formamido)-N1-(5-phospho-D-ribosyl)acetamidine -> ADP + 5-amino-1-(5-phospho-D-ribosyl)imidazole + 2 H+ + Phosphate in the cytosol. Phosphoribosylaminoimidazole synthase (EC 6.3.3.1), encoded by WP_011966691.1.
- L-Aspartate + Carbamoyl phosphate -> N-Carbamoyl-L-aspartate + H+ + Phosphate in the cytosol. Aspartate carbamoyltransferase (EC 2.1.3.2), encoded by pyrB or carB or (pyrB and pyrI).
- (S)-Dihydroorotate + H2O <-> N-Carbamoyl-L-aspartate + H+ in the cytosol. Dihydroorotase (EC 3.5.2.3), encoded by carB or WP_011966389.1.
- ATP + L-Glutamine + H2O + UTP -> ADP + CTP + L-Glutamate + 2 H+ + Phosphate in the cytosol. CTP synthase (glutamine) (EC 6.3.4.2), encoded by WP_005855672.1.
- (S)-Dihydroorotate + Menaquinone 8 -> Menaquinol 8 + Orotate in the cytosol. Dihydroorotic acid (menaquinone-8), encoded by FQN59_RS21015 and WP_008779897.1.
- Orotidine 5'-phosphate + Diphosphate <-> Orotate + 5-Phospho-alpha-D-ribose 1-diphosphate in the cytosol. Orotate phosphoribosyltransferase (EC 2.4.2.10), encoded by WP_005858992.1.
- L-Glutamine + H2O + 5-Phospho-alpha-D-ribose 1-diphosphate -> L-Glutamate + Diphosphate + 5-Phospho-beta-D-ribosylamine in the cytosol. Glutamine phosphoribosyldiphosphate amidotransferase (EC 2.4.2.14), encoded by WP_008780836.1 or WP_011966076.1.
- ATP + Glycine + 5-Phospho-beta-D-ribosylamine <-> ADP + N1-(5-Phospho-D-ribosyl)glycinamide + H+ + Phosphate in the cytosol. Phosphoribosylglycinamide synthase (EC 6.3.4.13), encoded by WP_011967141.1.
- ATP + Formate + N1-(5-Phospho-D-ribosyl)glycinamide -> ADP + N2-Formyl-N1-(5-phospho-D-ribosyl)glycinamide + H+ + Phosphate in the cytosol. GAR transformylase-T (EC 2.1.2.-), encoded by WP_005859304.1.
- (S)-Dihydroorotate + O2 -> Hydrogen peroxide + Orotate in the cytosol. Dihydoorotic acid dehydrogenase  irreversible (EC 1.3.99.11), encoded by FQN59_RS21015 and WP_008779897.1.
- H2O + IMP + NAD+ -> H+ + NADH + Xanthosine 5'-phosphate in the cytosol. IMP dehydrogenase (EC 1.1.1.205), encoded by guaB.
- ATP + Ammonium + Xanthosine 5'-phosphate -> AMP + GMP + 2 H+ + Diphosphate in the cytosol. GMP synthase (EC 6.3.5.2), encoded by guaA.
- DATP + GMP <-> DADP + GDP in the cytosol. Guanylate kinase  GMPdATP (EC 2.7.4.8), encoded by gmk.
- ATP + L-Glutamine + H2O + Xanthosine 5'-phosphate -> AMP + L-Glutamate + GMP + 2 H+ + Diphosphate in the cytosol. GMP synthase (EC 6.3.5.2), encoded by guaA.
- H+ + Orotidine 5'-phosphate -> CO2 + UMP in the cytosol. Orotidine-5'-phosphate decarboxylase (EC 4.1.1.23), encoded by WP_005854382.1.
- 5-amino-1-(5-phospho-D-ribosyl)imidazole-4-carboxylate + L-Aspartate + ATP -> (S)-2-[5-Amino-1-(5-phospho-D-ribosyl)imidazole-4-carboxamido]succinate + ADP + H+ + Phosphate in the cytosol. Phosphoribosylaminoimidazolesuccinocarboxamide synthase (EC 6.3.2.6), encoded by WP_005864727.1.